Riboflavin metabolism in Corynebacterium callunae DSM 20147
Subsystem of Path2Models BMID000000142624, a genome-scale metabolic model of Corynebacterium callunae DSM 20147. It holds 11 reactions and 6 genes.
The model assigns no subsystems; reactions are grouped by the KEGG pathway of their KEGG reaction, so a group may be only a fragment of its pathway. Arrows are two-way because the pipeline did not curate directions.

1. ATP:FMN adenylyltransferase (MNXR55426_i), EC 2.7.7.2
   H(+) + ATP + flavin mononucleotide <=> diphosphate(3-) + FAD  (intracellular)
   Genes: H924_08315

2. GTP 7,8-8,9-dihydrolase (diphosphate-forming) (MNXR2835_i), EC 3.5.4.25
   3 H2O + GTP <=> 2 H(+) + diphosphate(3-) + formate + 2,5-diamino-4-hydroxy-6-(5-phosphonatoribosylamino)pyrimidine(3-)  (intracellular)
   Genes: H924_07545

3. 2,5-Diamino-6-hydroxy-4-(5-phosphoribosylamino)-pyrimidine 2-aminohydrolase (MNXR1583_i), EC 3.5.4.26
   H(+) + H2O + 2,5-diamino-4-hydroxy-6-(5-phosphonatoribosylamino)pyrimidine(3-) <=> NH4(+) + 5-amino-6-(5-phospho-D-ribosylamino)uracil  (intracellular)
   Genes: H924_07555

4. 5-amino-6-(5-phosphoribitylamino)uracil:NADP+ 1'-oxidoreductase (MNXR745_i), EC 1.1.1.193
   H(+) + 5-amino-6-(5-phospho-D-ribosylamino)uracil + NADPH <=> 5-amino-6-(5-phospho-D-ribitylamino)uracil + NADP(+)  (intracellular)
   Genes: H924_07555

5. FMNH2:NADP+ oxidoreductase (MNXR55424_i), EC 1.5.1.-, 1.5.1.29, 1.5.1.38, 1.5.1.39
   2 H(+) + flavin mononucleotide + NADPH <=> FMNH2 + NADP(+)  (intracellular)
   Genes: H924_07790

6. FMNH2:NAD+ oxidoreductase (MNXR55427_i), EC 1.5.1.-, 1.5.1.29, 1.5.1.39, 1.5.1.41, 1.5.1.42
   2 H(+) + NADH(2-) + flavin mononucleotide <=> FMNH2 + NAD(+)  (intracellular)
   Genes: H924_07790

7. D-ribulose 5-phosphate formate-lyase (L-3,4-dihydroxybutan-2-one 4-phosphate-forming) (MNXR55201_i), EC 4.1.99.12
   H(+) + 1-deoxy-L-glycero-tetrulose 4-phosphate + formate <=> D-ribulose 5-phosphate(2-)  (intracellular)
   Genes: H924_07545

8. ATP:riboflavin 5'-phosphotransferase (MNXR55877_i), EC 2.7.1.26
   H(+) + flavin mononucleotide + ADP <=> riboflavin + ATP  (intracellular)
   Genes: H924_08315

9. 6,7-Dimethyl-8-(1-D-ribityl)lumazine:6,7-dimethyl-8-(1-D-ribityl)lumazine 2,3-butanediyltransferase (MNXR4584_i), EC 2.5.1.9
   H(+) + riboflavin + 5-amino-6-(D-ribitylamino)uracil <=> H(+) + 2 6,7-dimethyl-8-(1-D-ribityl)lumazine  (intracellular)
   Genes: H924_07550

10. 5-amino-6-(D-ribitylamino)uracil butanedionetransferase (MNXR55878_i), EC 2.5.1.78, 2.5.1.9
   H(+) + 6,7-dimethyl-8-(1-D-ribityl)lumazine + 2 H2O + phosphate <=> H(+) + 1-deoxy-L-glycero-tetrulose 4-phosphate + 5-amino-6-(D-ribitylamino)uracil  (intracellular)
   Genes: H924_07540

11. CTP:riboflavin 5'-phosphotransferase (MNXR57281_i), EC 2.7.1.161
   H(+) + CDP + flavin mononucleotide <=> riboflavin + CTP(3-)  (intracellular)
   Genes: H924_08315

Genes: H924_07545, H924_08315, H924_07555, H924_07540, H924_07550, H924_07790